PWY-8427 in an organism or community that the file does not name
Subsystem of MGYG000316505.gff (ParkinsonLab/ChickenGIT_modeling), a genome-scale metabolic model of an organism or community that the file does not name. It holds 13 reactions and 2 genes.

reaction | equation | compartment | EC | gene rule | PMID
rxn05329_c0: (3R)-3-Hydroxybutanoyl-[acyl-carrier-protein] hydro-lyase | (R)-3-Hydroxybutanoyl-[acyl-carrier protein] -> H2O + But-2-enoyl-[acyl-carrier protein] | cytosol | 4.2.1.59, 4.2.1.58, 4.2.1.60, 4.2.1.61 | - | -
rxn07981_c0: 3-hydroxyacyl-[acyl-carrier-protein] dehydratase (n-C4:0) | (R)-3-Hydroxyacyl-[acyl-carrier protein] <-> H2O + But-2-enoyl-[acyl-carrier protein] | cytosol | 4.2.1.59, 4.2.1.58, 4.2.1.60, 4.2.1.61 | - | -
rxn05330_c0: (3R)-3-Hydroxybutanoyl-[acyl-carrier-protein] hydro-lyase | D-3-Hydroxyhexanoyl-[acp] <-> H2O + (2E)-Hexenoyl-[acp] | cytosol | 2.3.1.85, 2.3.1.86 | MGYG000316505_1_54009_55640 or MGYG000316505_4_27081_27743 | -
rxn05332_c0: (3R)-3-Hydroxypalmitoyl-[acyl-carrier-protein] hydro-lyase | R-3-hydroxypalmitoyl-acyl-carrierprotein- <-> H2O + (2E)-Hexadecenoyl-[acp] | cytosol | 2.3.1.85, 2.3.1.86 | MGYG000316505_1_54009_55640 or MGYG000316505_4_27081_27743 | -
rxn05333_c0: (3R)-3-Hydroxybutanoyl-[acyl-carrier-protein] hydro-lyase | (R)-3-Hydroxydecanoyl-[acyl-carrier protein] <-> H2O + (2E)-Decenoyl-[acp] | cytosol | 2.3.1.85, 2.3.1.86 | MGYG000316505_1_54009_55640 or MGYG000316505_4_27081_27743 | -
rxn05334_c0: (3R)-3-Hydroxybutanoyl-[acyl-carrier-protein] hydro-lyase | (R)-3-Hydroxyoctanoyl-[acyl-carrier protein] -> H2O + (2E)-Octenoyl-[acp] | cytosol | 2.3.1.85, 2.3.1.86 | MGYG000316505_1_54009_55640 or MGYG000316505_4_27081_27743 | -
rxn05335_c0: (3R)-3-Hydroxypalmitoyl-[acyl-carrier-protein] hydro-lyase | HMA <-> H2O + (2E)-Tetradecenoyl-[acp] | cytosol | 2.3.1.85, 2.3.1.86 | MGYG000316505_1_54009_55640 or MGYG000316505_4_27081_27743 | -
rxn06698_c0: (3R)-3-Hydroxypalmitoyl-[acyl-carrier protein] hydro-lyase | R-3-hydroxypalmitoyl-acyl-carrierprotein- <-> H2O + 2-Hexadecenoyl-[acyl-carrier protein] | cytosol | 4.2.1.59, 4.2.1.58, 4.2.1.60, 4.2.1.61 | - | -
rxn07976_c0: 3-hydroxyacyl-[acyl-carrier-protein] dehydratase (n-C12:1) | (R)-3-hydroxy-cis-dodec-5-enoyl-[acyl-carrier protein] -> H2O + trans-3-cis-5-dodecenoyl-[acyl-carrier protein] | cytosol | 4.2.1.59, 4.2.1.58, 4.2.1.60, 4.2.1.61 | - | -
rxn07977_c0: 3-hydroxyacyl-[acyl-carrier-protein] dehydratase (n-C14:1) | (R)-3-hydroxy-cis-myristol-7-eoyl-[acyl-carrier protein] -> H2O + trans-3-cis-7-myristoleoyl-[acyl-carrier protein] | cytosol | 4.2.1.59, 4.2.1.58, 4.2.1.60, 4.2.1.61 | - | -
rxn07978_c0: 3-hydroxyacyl-[acyl-carrier-protein] dehydratase (n-C16:1) | (R)-3-hydroxy-cis-palm-9-eoyl-[acyl-carrier protein] -> H2O + trans-3-cis-9-palmitoleoyl-[acyl-carrier protein] | cytosol | 4.2.1.59, 4.2.1.58, 4.2.1.60, 4.2.1.61 | - | -
rxn07979_c0: 3-hydroxyacyl-[acyl-carrier-protein] dehydratase (n-C18:0) | R-3-Hydroxyoctadecanoyl-acyl-carrierprotein- -> H2O + trans-octadec-2-enoyl-[acyl-carrier protein] | cytosol | 4.2.1.59, 4.2.1.58, 4.2.1.60, 4.2.1.61 | - | -
rxn07980_c0: 3-hydroxyacyl-[acyl-carrier-protein] dehydratase (n-C18:1) | (R)-3-hydroxy-cis-vacc-11-enoyl-[acyl-carrier protein] -> H2O + trans-3-cis-11-vacceoyl-[acyl-carrier protein] | cytosol | 4.2.1.59, 4.2.1.58, 4.2.1.60, 4.2.1.61 | - | -

Genes: MGYG000316505_1_54009_55640, MGYG000316505_4_27081_27743